# Cardiolipin Biosynthesis CL(16:0/14:0/22:5(4Z,7Z,10Z,13Z,16Z)/14:0) (SMP0636696)

Organism: Rattus norvegicus
Category: Metabolite Pathway / Metabolic
Propagated by homology from SMP0205813

## Description
Cardiolipin (CL) is an important component of the inner mitochondrial membrane where it constitutes about 20% of the total lipid composition. It is essential for the optimal function of numerous enzymes that are involved in mitochondrial energy metabolism (Wikipedia). Cardiolipin biosynthesis occurs mainly in the mitochondria, but there also exists an alternative synthesis route for CDP-diacylglycerol that takes place in the endoplasmic reticulum. This second route may supplement this pathway. All membrane-localized enzymes are coloured dark green in the image. First, dihydroxyacetone phosphate (or glycerone phosphate) from glycolysis is used by the cytosolic enzyme glycerol-3-phosphate dehydrogenase [NAD(+)] to synthesize sn-glycerol 3-phosphate. Second, the mitochondrial outer membrane enzyme glycerol-3-phosphate acyltransferase esterifies an acyl-group to the sn-1 position of sn-glycerol 3-phosphate to form 1-acyl-sn-glycerol 3-phosphate (lysophosphatidic acid or LPA). Third, the enzyme 1-acyl-sn-glycerol-3-phosphate acyltransferase converts LPA into phosphatidic acid (PA or 1,2-diacyl-sn-glycerol 3-phosphate) by esterifying an acyl-group to the sn-2 position of the glycerol backbone. PA is then transferred to the inner mitochondrial membrane to continue cardiolipin synthesis. Fourth, magnesium-dependent phosphatidate cytidylyltransferase catalyzes the conversion of PA into CDP-diacylglycerol. Fifth, CDP-diacylglycerol--glycerol-3-phosphate 3-phosphatidyltransferase synthesizes phosphatidylglycerophosphate (PGP). Sixth, phosphatidylglycerophosphatase and protein-tyrosine phosphatase dephosphorylates PGP to form phosphatidylglycerol (PG). Last, cardiolipin synthase catalyzes the synthesis of cardiolipin by transferring a phosphatidyl group from a second CDP-diacylglycerol to PG. It requires a divalent metal cation cofactor.

## References
PMID 15057822, PMID 22673903, PMID 15489334, PMID 15632090